Organism: Bos taurus
Category: Metabolic
Propagated by homology from PW026555

Summary:
A triglyceride (TG, triacylglycerol, TAG, or triacylglyceride) is an ester derived from glycerol and three fatty acids. Triglycerides are the main constituents of body fat in humans and other animals, as well as vegetable fat. They are also present in the blood to enable the bidirectional transference of adipose fat and blood glucose from the liver, and are a major component of human skin oils. (Wikipedia) De novo biosynthesis of triglycerides is also known as the phosphatidic acid pathway, and it is mainly associated with the liver and adipose tissue. All membrane-localized enzymes are coloured dark green in the image. First, dihydroxyacetone phosphate (or glycerone phosphate) from glycolysis is used by the cytosolic enzyme glycerol-3-phosphate dehydrogenase [NAD(+)] to synthesize sn-glycerol 3-phosphate. Second, the mitochondrial outer membrane enzyme glycerol-3-phosphate acyltransferase esterifies an acyl-group to the sn-1 position of sn-glycerol 3-phosphate to form 1-acyl-sn-glycerol 3-phosphate (lysophosphatidic acid or LPA). The next three steps are localized to the endoplasmic reticulum membrane. The enzyme 1-acyl-sn-glycerol-3-phosphate acyltransferase converts LPA into phosphatidic acid (1,2-diacyl-sn-glycerol 3-phosphate) by esterifying an acyl-group to the sn-2 position of the glycerol backbone. Next, magnesium-dependent phosphatidate phosphatase catalyzes the conversion of phosphatidic acid into diacylglycerol. Last, the enzyme diacylglycerol O-acyltransferase synthesizes triacylglycerol from diacylglycerol and a fatty acyl-CoA.

Proteins:
Glycerol-3-phosphate dehydrogenase [NAD(+)], cytoplasmic (GPD1, Q5EA88)

Metabolites:
Coenzyme A; DG(18:3(9Z,12Z,15Z)/18:1(9Z)/0:0); Dihydroxyacetone phosphate; Glycerol 3-phosphate; Hydrogen Ion; LysoPA(18:3(9Z,12Z,15Z)/0:0); NAD; NADH; Oleoyl-CoA; PA(18:3(9Z,12Z,15Z)/18:1(9Z)); Phosphate; Stearidonoyl-CoA; TG(18:3(9Z,12Z,15Z)/18:1(9Z)/18:4(6Z,9Z,12Z,15Z)); Water; α-Linolenoyl-CoA

Reactions among these elements:
1. Dihydroxyacetone phosphate + NADH => Glycerol 3-phosphate + NAD; catalyst: Glycerol-3-phosphate dehydrogenase [NAD(+)], cytoplasmic (GPD1)
2. α-Linolenoyl-CoA + Glycerol 3-phosphate => Coenzyme A + LysoPA(18:3(9Z,12Z,15Z)/0:0); catalyst: Glycerol-3-phosphate acyltransferase (GNPAT)
3. LysoPA(18:3(9Z,12Z,15Z)/0:0) + Oleoyl-CoA => Coenzyme A + PA(18:3(9Z,12Z,15Z)/18:1(9Z)); catalyst: 1-Acyl-sn-glycerol-3-phosphate acyltransferase
4. PA(18:3(9Z,12Z,15Z)/18:1(9Z)) + Water => DG(18:3(9Z,12Z,15Z)/18:1(9Z)/0:0) + Phosphate; catalyst: Phosphatidate phosphatase
5. DG(18:3(9Z,12Z,15Z)/18:1(9Z)/0:0) + Stearidonoyl-CoA => TG(18:3(9Z,12Z,15Z)/18:1(9Z)/18:4(6Z,9Z,12Z,15Z)) + Coenzyme A; catalyst: Diacylglycerol O-acyltransferase

Pathway: De Novo Triacylglycerol Biosynthesis TG(18:3(9Z,12Z,15Z)/18:1(9Z)/18:4(6Z,9Z,12Z,15Z)) (PW159564)